Cardiolipin Biosynthesis CL(i-12:0/i-17:0/a-21:0/i-24:0)[rac] (PW474092)

Organism: Homo sapiens
Category: Metabolic

Summary:
Cardiolipin (CL) is an important component of the inner mitochondrial membrane where it constitutes about 20% of the total lipid composition. It is essential for the optimal function of numerous enzymes that are involved in mitochondrial energy metabolism (Wikipedia). Cardiolipin biosynthesis occurs mainly in the mitochondria, but there also exists an alternative synthesis route for CDP-diacylglycerol that takes place in the endoplasmic reticulum. This second route may supplement this pathway. All membrane-localized enzymes are coloured dark green in the image. First, dihydroxyacetone phosphate (or glycerone phosphate) from glycolysis is used by the cytosolic enzyme glycerol-3-phosphate dehydrogenase [NAD(+)] to synthesize sn-glycerol 3-phosphate. Second, the mitochondrial outer membrane enzyme glycerol-3-phosphate acyltransferase esterifies an acyl-group to the sn-1 position of sn-glycerol 3-phosphate to form 1-acyl-sn-glycerol 3-phosphate (lysophosphatidic acid or LPA). Third, the enzyme 1-acyl-sn-glycerol-3-phosphate acyltransferase converts LPA into phosphatidic acid (PA or 1,2-diacyl-sn-glycerol 3-phosphate) by esterifying an acyl-group to the sn-2 position of the glycerol backbone. PA is then transferred to the inner mitochondrial membrane to continue cardiolipin synthesis. Fourth, magnesium-dependent phosphatidate cytidylyltransferase catalyzes the conversion of PA into CDP-diacylglycerol. Fifth, CDP-diacylglycerol--glycerol-3-phosphate 3-phosphatidyltransferase synthesizes phosphatidylglycerophosphate (PGP). Sixth, phosphatidylglycerophosphatase and protein-tyrosine phosphatase dephosphorylates PGP to form phosphatidylglycerol (PG). Last, cardiolipin synthase catalyzes the synthesis of cardiolipin by transferring a phosphatidyl group from a second CDP-diacylglycerol to PG. It requires a divalent metal cation cofactor.

Reactions among these elements:
1. Dihydroxyacetone phosphate + NADH => Glycerol 3-phosphate + NAD; catalysed by Glycerol-3-phosphate dehydrogenase [NAD(+)], cytoplasmic (GPD1)
2. Isododecanoyl-CoA + Glycerol 3-phosphate => Coenzyme A + LysoPA(i-12:0/0:0); catalysed by Glycerol-3-phosphate acyltransferase (GPAM)
3. LysoPA(i-12:0/0:0) + Isoheptadecanoyl-CoA => PA(i-12:0/i-17:0) + Coenzyme A; catalysed by 1-Acyl-sn-glycerol-3-phosphate acyltransferase epsilon (AGPAT5)
4. Cytidine triphosphate + PA(i-12:0/i-17:0) => Pyrophosphate + CDP-DG(i-12:0/i-17:0); catalysed by Phosphatidate cytidylyltransferase 2 (CDS2)
5. CDP-DG(i-12:0/i-17:0) + Glycerol 3-phosphate => PGP(i-12:0/i-17:0) + Cytidine monophosphate; catalysed by CDP-diacylglycerol--glycerol-3-phosphate 3-phosphatidyltransferase, mitochondrial (PGS1)

Proteins:
Glycerol-3-phosphate dehydrogenase [NAD(+)], cytoplasmic (GPD1, P21695); 1-Acyl-sn-glycerol-3-phosphate acyltransferase epsilon (AGPAT5, Q9NUQ2); Phosphatidate cytidylyltransferase 2 (CDS2, O95674); CDP-diacylglycerol--glycerol-3-phosphate 3-phosphatidyltransferase, mitochondrial (PGS1, Q32NB8); Phosphatidylglycerophosphatase and protein-tyrosine phosphatase 1 (PTPMT1, Q8WUK0); Cardiolipin synthase (CRLS1, Q9UJA2); Glycerol-3-phosphate acyltransferase

Genes in the diagram:
GPAM

Metabolites:
CDP-DG(a-21:0/i-24:0); CDP-DG(i-12:0/i-17:0); Coenzyme A; Cytidine monophosphate; Cytidine triphosphate; Dihydroxyacetone phosphate; Glycerol 3-phosphate; Hydrogen Ion; Isododecanoyl-CoA; Isoheptadecanoyl-CoA; LysoPA(i-12:0/0:0); NAD; NADH; PA(i-12:0/i-17:0); PG(16:0/16:0); PGP(i-12:0/i-17:0); Phosphate; Pyrophosphate; Water

References:
PMID 16678169, PMID 21173190, PMID 22409430, PMID 18238778, PMID 16460752